One subsystem of EMBL GEMs Clostridioides mangenotii LM2, a genome-scale metabolic model of Clostridioides mangenotii LM2: 50 reactions and 3 genes.
The model file names no subsystems; reactions are grouped by the subsystem or pathway that their identifiers have in BiGG, VMH, KEGG or MetaCyc, so a group may be only a fragment of its pathway.

1. LalaDgluMdap (tripeptide) transport via diffusion (extracellular to periplasm)
   L-alanine-D-glutamate-meso-2,6-diaminoheptanedioate [extracellular space] ⇌ L-alanine-D-glutamate-meso-2,6-diaminoheptanedioate [periplasm]

2. Acetate transport via diffusion (extracellular to periplasm)
   Acetate [extracellular space] ⇌ Acetate [periplasm]
   Genes: WP_027702330.1 or WP_027702910.1

3. Adenine transport via diffusion (extracellular to periplasm)
   Adenine [extracellular space] ⇌ Adenine [periplasm]

4. L-alanine transport via diffusion (extracellular to periplasm)
   L-Alanine [extracellular space] ⇌ L-Alanine [periplasm]

5. GlcNAc-anhMurNAc transport via diffusion (extracellular to periplasm)
   N-Acetyl-D-glucosamine(anhydrous)N-Acetylmuramic acid [extracellular space] ⇌ N-Acetyl-D-glucosamine(anhydrous)N-Acetylmuramic acid [periplasm]

6. Butyrate transport via diffusion (extracellular to periplasm)
   Butyrate (n-C4:0) [extracellular space] ⇌ Butyrate (n-C4:0) [periplasm]
   Genes: WP_027702330.1 or WP_027702910.1

7. Calcium (Ca+2) transport via diffusion (extracellular to periplasm), EC 3.6.3.8
   Calcium [extracellular space] ⇌ Calcium [periplasm]
   Genes: WP_027702330.1 or WP_027702910.1

8. Cadmium (Cd+2) transport via diffusion (extracellular to periplasm)
   Cadmium [extracellular space] ⇌ Cadmium [periplasm]
   Genes: WP_027702330.1 or WP_027702910.1

9. Chloride (Cl-1) transport via diffusion (extracellular to periplasm)
   Chloride [extracellular space] ⇌ Chloride [periplasm]
   Genes: WP_027702330.1 or WP_027702910.1

10. CO2 transport via diffusion (extracellular to periplasm)
   CO2 [extracellular space] ⇌ CO2 [periplasm]
   Genes: WP_027702330.1 or WP_027702910.1

11. Cobalt (Co+2) transport via diffusion (extracellular to periplasm)
   Co2+ [extracellular space] ⇌ Co2+ [periplasm]
   Genes: WP_027702330.1 or WP_027702910.1

12. Copper (Cu+2) transport via diffusion (extracellular to periplasm)
   Cu2+ [extracellular space] ⇌ Cu2+ [periplasm]
   Genes: WP_027702330.1 or WP_027702910.1

13. Ethanol transport via diffusion (extracellular to periplasm)
   Ethanol [extracellular space] ⇌ Ethanol [periplasm]
   Genes: WP_027702330.1 or WP_027702910.1

14. Formaldehyde transport via diffusion (extracellular to periplasm)
   Formaldehyde [extracellular space] ⇌ Formaldehyde [periplasm]

15. Iron (II) transport via diffusion (extracellular to periplasm)
   Fe2+ [extracellular space] ⇌ Fe2+ [periplasm]
   Genes: WP_027702330.1 or WP_027702910.1

16. Iron (III) transport via diffusion (extracellular to periplasm)
   Fe3+ [extracellular space] ⇌ Fe3+ [periplasm]
   Genes: WP_027702330.1 or WP_027702910.1

17. Formate transport via diffusion (extracellular to periplasm)
   Formate [extracellular space] ⇌ Formate [periplasm]
   Genes: WP_027702330.1 or WP_027702910.1

18. Glucose transport via diffusion (extracellular to periplasm)
   D-Glucose [extracellular space] ⇌ D-Glucose [periplasm]

19. D-glucuronat transport via diffusion (extracellular to periplasm)
   D-Glucuronate [extracellular space] ⇌ D-Glucuronate [periplasm]
   Genes: WP_027702330.1 or WP_027702910.1

20. Glycerol-3-phosphate transport via diffusion (extracellular to periplasm)
   Glycerol 3-phosphate [extracellular space] ⇌ Glycerol 3-phosphate [periplasm]

21. Glycolate transport via diffusion (extracellular to periplasm)
   Glycolate [extracellular space] ⇌ Glycolate [periplasm]

22. Glycerol transport via diffusion (extracellular to periplasm)
   Glycerol [extracellular space] ⇌ Glycerol [periplasm]
   Genes: WP_027702330.1 or WP_027702910.1

23. Glycine transport via diffusion (extracellular to periplasm)
   Glycine [extracellular space] ⇌ Glycine [periplasm]

24. H2O transport via diffusion (extracellular to periplasm)
   H2O [extracellular space] ⇌ H2O [periplasm]
   Genes: WP_027702045.1 or WP_027702330.1 or WP_027702910.1 (can also be spontaneous)

25. Hydrogen transport via diffusion (extracellular to periplasm)
   H2 [extracellular space] ⇌ H2 [periplasm]
   Genes: WP_027702330.1 or WP_027702910.1

26. L-histidine transport via diffusion (extracellular to periplasm)
   L-Histidine [extracellular space] ⇌ L-Histidine [periplasm]

27. Proton transport via diffusion (extracellular to periplasm)
   H+ [extracellular space] ⇌ H+ [periplasm]
   Genes: WP_027702330.1 or WP_027702910.1

28. Hypoxanthine transport via diffusion (extracellular to periplasm)
   Hypoxanthine [extracellular space] ⇌ Hypoxanthine [periplasm]
   Genes: WP_027702330.1 or WP_027702910.1

29. L-idonate transport via diffusion (extracellular to periplasm)
   L-Idonate [extracellular space] ⇌ L-Idonate [periplasm]

30. L-isoleucine transport via diffusion (extracellular to periplasm)
   L-Isoleucine [extracellular space] ⇌ L-Isoleucine [periplasm]
   Genes: WP_027702330.1 or WP_027702910.1

31. Potassium transport via diffusion (extracellular to periplasm)
   Potassium [extracellular space] ⇌ Potassium [periplasm]
   Genes: WP_027702330.1 or WP_027702910.1

32. L-alanyl-L-glutamate transport via diffusion (extracellular to periplasm)
   L-alanine-L-glutamate [extracellular space] ⇌ L-alanine-L-glutamate [periplasm]

33. L-leucine transport via diffusion (extracellular to periplasm)
   L-Leucine [extracellular space] ⇌ L-Leucine [periplasm]
   Genes: WP_027702330.1 or WP_027702910.1

34. L-lysine transport via diffusion (extracellular to periplasm)
   L-Lysine [extracellular space] ⇌ L-Lysine [periplasm]
   Genes: WP_027702330.1 or WP_027702910.1

35. Methanol transport via diffusion (extracellular to periplasm)
   Methanol [extracellular space] ⇌ Methanol [periplasm]
   Genes: WP_027702330.1 or WP_027702910.1

36. Magnesium (Mg+2) transport via diffusion (extracellular to periplasm)
   Magnesium [extracellular space] ⇌ Magnesium [periplasm]
   Genes: WP_027702330.1 or WP_027702910.1

37. Manganese (Mn+2) transport via diffusion (extracellular to periplasm)
   Mn2+ [extracellular space] ⇌ Mn2+ [periplasm]
   Genes: WP_027702330.1 or WP_027702910.1

38. Sodium transport via diffusion (extracellular to periplasm)
   Sodium [extracellular space] ⇌ Sodium [periplasm]
   Genes: WP_027702330.1 or WP_027702910.1

39. Ammonia transport via diffusion (extracellular to periplasm)
   Ammonium [extracellular space] ⇌ Ammonium [periplasm]
   Genes: WP_027702330.1 or WP_027702910.1 (can also be spontaneous)

40. Nickel transport via diffusion (extracellular to periplasm)
   Nickel [extracellular space] ⇌ Nickel [periplasm]
   Genes: WP_027702330.1 or WP_027702910.1

41. Nitrite transport via diffusion (extracellular to periplasm)
   Nitrite [extracellular space] ⇌ Nitrite [periplasm]
   Genes: WP_027702330.1 or WP_027702910.1

42. Nitrate transport via diffusion (extracellular to periplasm)
   Nitrate [extracellular space] ⇌ Nitrate [periplasm]
   Genes: WP_027702330.1 or WP_027702910.1

43. Ornithine transport via diffusion (extracellular to periplasm)
   Ornithine [extracellular space] ⇌ Ornithine [periplasm]

44. Phosphate transport via diffusion (extracellular to periplasm)
   Phosphate [extracellular space] ⇌ Phosphate [periplasm]
   Genes: WP_027702330.1 or WP_027702910.1

45. Propionate transport via diffusion
   Propionate (n-C3:0) [extracellular space] ⇌ Propionate (n-C3:0) [periplasm]
   Genes: WP_027702330.1 or WP_027702910.1

46. Pyruvate transport via diffusion (extracellular to periplasm)
   Pyruvate [extracellular space] ⇌ Pyruvate [periplasm]
   Genes: WP_027702330.1 or WP_027702910.1

47. Ribose transport via diffusion (extracellular to periplasm)
   D-Ribose [extracellular space] ⇌ D-Ribose [periplasm]

48. Sulfate transport via diffusion (extracellular to periplasm)
   Sulfate [extracellular space] ⇌ Sulfate [periplasm]
   Genes: WP_027702330.1 or WP_027702910.1

49. L-valine transport via diffusion (extracellular to periplasm)
   L-Valine [extracellular space] ⇌ L-Valine [periplasm]
   Genes: WP_027702330.1 or WP_027702910.1

50. Zinc (Zn+2) transport via diffusion (extracellular to periplasm)
   Zinc [extracellular space] ⇌ Zinc [periplasm]
   Genes: WP_027702330.1 or WP_027702910.1

Subsystem: Transport, Outer Membrane Porin